EMBL GEMs Johnsonella ignava ATCC 51276: Glycine, serine and threonine metabolism
Organism: Johnsonella ignava ATCC 51276
3 reactions.
The model file names no subsystems; reactions are grouped by the subsystem or pathway that their identifiers have in BiGG, VMH, KEGG or MetaCyc, so a group may be only a fragment of its pathway.

1. Betaine-homocysteine S-methyltransferase (BHMT), EC 2.1.1.5
   Glycine betaine + L-Homocysteine => L-Methionine + N,N-Dimethylglycine  (cytosol)

2. DMGDH
   FAD + H2O + N,N-Dimethylglycine <=> FADH2 + Formaldehyde + Sarcosine  (cytosol)

3. Glycine-cleavage complex (GCCa), EC 1.4.4.2
   Glycine + H+ + Lipoylprotein => CO2 + S Aminomethyldihydrolipoylprotein  (cytosol)